blankName (saracardoso/Metabolic_Models): Fatty acid elongation (even-chain)
Organism: Homo sapiens
20 reactions and 15 genes.

1. MAR02190, EC 2.3.1.199
   H+ + malonyl-CoA + palmitoyl-CoA => 3-oxooctadecanoyl-CoA + CO2 + CoA  (cytosol)
   Genes: ELOVL5 or ELOVL1 or ELOVL4 or ELOVL3 or ELOVL7 or ELOVL6 or ELOVL2
   Evidence: PMID 16564093, 19505953, 17583696, 12032166, 11567032

2. MAR02191, EC 1.1.1.330
   3-oxooctadecanoyl-CoA + H+ + NADPH => 3-hydroxyoctadecanoyl-CoA + NADP+  (cytosol)
   Genes: HSD17B12
   Evidence: PMID 10479480, 12482854

3. MAR02193, EC 4.2.1.134
   3-hydroxyoctadecanoyl-CoA => (2E)-octadecenoyl-CoA + H2O  (cytosol)
   Genes: HACD3 or HIGD2A or HACD1 or HACD4 or HACD2
   Evidence: PMID 16564093, 4379659

4. MAR02194, EC 1.3.1.93
   (2E)-octadecenoyl-CoA + H+ + NADPH => NADP+ + stearoyl-CoA  (cytosol)
   Genes: TECR or TECRL
   Evidence: PMID 12482854, 10479480

5. MAR02201, EC 2.3.1.199
   H+ + malonyl-CoA + stearoyl-CoA => 3-oxoeicosanoyl-CoA + CO2 + CoA  (cytosol)
   Genes: ELOVL5 or ELOVL1 or ELOVL4 or ELOVL3 or ELOVL7 or ELOVL6 or ELOVL2
   Evidence: PMID 10479480

6. MAR02202, EC 1.1.1.330
   3-oxoeicosanoyl-CoA + H+ + NADPH => 3-hydroxyeicosanoyl-CoA + NADP+  (cytosol)
   Genes: HSD17B12
   Evidence: PMID 10479480

7. MAR02203, EC 4.2.1.134
   3-hydroxyeicosanoyl-CoA => (2E)-eicosenoyl-CoA + H2O  (cytosol)
   Genes: HACD3 or HIGD2A or HACD1 or HACD4 or HACD2
   Evidence: PMID 10479480

8. MAR02204, EC 1.3.1.93
   (2E)-eicosenoyl-CoA + H+ + NADPH => eicosanoyl-CoA + NADP+  (cytosol)
   Genes: TECR or TECRL
   Evidence: PMID 10479480

9. MAR02205, EC 2.3.1.199
   eicosanoyl-CoA + H+ + malonyl-CoA => 3-oxodocosanoyl-CoA + CO2 + CoA  (cytosol)
   Genes: ELOVL5 or ELOVL1 or ELOVL4 or ELOVL3 or ELOVL7 or ELOVL6 or ELOVL2
   Evidence: PMID 10479480, 19826053

10. MAR02208, EC 1.1.1.330
   3-oxodocosanoyl-CoA + H+ + NADPH => 3-hydroxydocosanoyl-CoA + NADP+  (cytosol)
   Genes: HSD17B12
   Evidence: PMID 10479480

11. MAR02209, EC 4.2.1.134
   3-hydroxydocosanoyl-CoA => (2E)-docosenoyl-CoA + H2O  (cytosol)
   Genes: HACD3 or HIGD2A or HACD1 or HACD4 or HACD2
   Evidence: PMID 10479480

12. MAR02210, EC 1.3.1.93
   (2E)-docosenoyl-CoA + H+ + NADPH => docosanoyl-CoA + NADP+  (cytosol)
   Genes: TECR or TECRL
   Evidence: PMID 10479480

13. MAR02211, EC 2.3.1.199
   docosanoyl-CoA + H+ + malonyl-CoA => 3-oxotetracosanoyl-CoA + CO2 + CoA  (cytosol)
   Genes: ELOVL5 or ELOVL1 or ELOVL4 or ELOVL3 or ELOVL7 or ELOVL6 or ELOVL2
   Evidence: PMID 10479480

14. MAR02212, EC 1.1.1.330
   3-oxotetracosanoyl-CoA + H+ + NADPH => 3-hydroxytetracosanoyl-CoA + NADP+  (cytosol)
   Genes: HSD17B12
   Evidence: PMID 10479480

15. MAR02213, EC 4.2.1.134
   3-hydroxytetracosanoyl-CoA => (2E)-tetracosenoyl-CoA + H2O  (cytosol)
   Genes: HACD3 or HIGD2A or HACD1 or HACD4 or HACD2
   Evidence: PMID 10479480

16. MAR02214, EC 1.3.1.93
   (2E)-tetracosenoyl-CoA + H+ + NADPH => NADP+ + tetracosanoyl-CoA  (cytosol)
   Genes: TECR or TECRL
   Evidence: PMID 10479480

17. MAR02215, EC 2.3.1.199
   H+ + malonyl-CoA + tetracosanoyl-CoA => 3-oxohexacosanoyl-CoA + CO2 + CoA  (cytosol)
   Genes: ELOVL5 or ELOVL1 or ELOVL4 or ELOVL3 or ELOVL7 or ELOVL6 or ELOVL2
   Evidence: PMID 18728184, 16036915

18. MAR02217, EC 1.1.1.330
   3-oxohexacosanoyl-CoA + H+ + NADPH => 3-hydroxyhexacosanoyl-CoA + NADP+  (cytosol)
   Genes: HSD17B12

19. MAR02218, EC 4.2.1.134
   3-hydroxyhexacosanoyl-CoA => (2E)-hexacosenoyl-CoA + H2O  (cytosol)
   Genes: HACD3 or HIGD2A or HACD1 or HACD4 or HACD2

20. MAR02219, EC 1.3.1.93
   (2E)-hexacosenoyl-CoA + H+ + NADPH => hexacosanoyl-CoA + NADP+  (cytosol)
   Genes: TECR or TECRL

Genes: ELOVL5, ELOVL1, ELOVL4, ELOVL3, ELOVL7, ELOVL6, ELOVL2, HSD17B12, HACD3, HIGD2A, HACD1, HACD4, HACD2, TECR, TECRL